AGORA 1.03 Peptoniphilus timonensis JC401: Folate metabolism
Organism: Peptoniphilus timonensis JC401
26 reactions and 19 genes.

1. 4-amino-4-deoxychorismate synthase (ADCS), EC 2.6.1.85
   chorismate + L-glutamine → 4-amino-4-deoxychorismate + L-glutamate(1-)  (cytosol)
   Genes: g.24182.CDS.890 or g.24182.CDS.890

2. 4-aminobenzoate synthase (ADCL), EC 4.1.3.38
   4-amino-4-deoxychorismate → 4-Aminobenzoate + H+ + pyruvate  (cytosol)
   Genes: g.24182.CDS.670

3. dihydropteroate synthase (DHPS)
   2-Amino-4-hydroxy-6-hydroxymethyl-7,8-dihydropteridine + 4-Aminobenzoate → Dihydropteroate + H2O  (cytosol)
   Genes: g.24182.CDS.1267 or g.24182.CDS.1392

4. dihydrofolate synthase (DHFS), EC 6.3.2.12, 6.3.2.17
   ATP + Dihydropteroate + L-glutamate(1-) → ADP + 7,8-Dihydrofolate + H+ + phosphate  (cytosol)
   Genes: (g.24182.CDS.502 or g.24182.CDS.1387 or g.24182.CDS.122) and (g.24182.CDS.502 or g.24182.CDS.1387 or g.24182.CDS.122)

5. dihydrofolate reductase (DHFOR2)
   7,8-Dihydrofolate + NADP+ ⇌ Folate + NADPH  (cytosol)
   Genes: g.24182.CDS.1104

6. Dihydrofolate Reductase (DHFR), EC 1.5.1.3
   7,8-Dihydrofolate + H+ + NADPH ⇌ NADP+ + 5,6,7,8-Tetrahydrofolate  (cytosol)
   Genes: g.24182.CDS.1104

7. TetrahydrofolateL-glutamate gamma-ligase (ADP-forming) (FPGS_tm), EC 6.3.2.17
   ATP + L-glutamate(1-) + 5,6,7,8-Tetrahydrofolate → ADP + H+ + phosphate + Tetrahydrofolyl-[Glu](2)  (cytosol)
   Genes: (g.24182.CDS.1387 or g.24182.CDS.502 or g.24182.CDS.122) and (g.24182.CDS.502 or g.24182.CDS.1387 or g.24182.CDS.122)

8. Formate-Tetrahydrofolate Ligase (FTHFL)
   ATP + Formate + 5,6,7,8-Tetrahydrofolate → 10-Formyltetrahydrofolate + ADP + phosphate  (cytosol)
   Genes: g.24182.CDS.1222

9. Folylpolyglutamate Synthetase (10Fthf) (FPGS7)
   10-Formyltetrahydrofolate + ATP + 4 L-glutamate(1-) → 10-formyltetrahydrofolate-[Glu](5) + ADP + 3 H2O + H+ + phosphate  (cytosol)
   Genes: (g.24182.CDS.1387 or g.24182.CDS.502 or g.24182.CDS.122) and (g.24182.CDS.1387 or g.24182.CDS.502 or g.24182.CDS.122)

10. Methenyltetrahydrofolate Cyclohydrolase (MTHFC), EC 1.5.1.15, 3.5.4.9
   H2O + 5,10-Methenyltetrahydrofolate ⇌ 10-Formyltetrahydrofolate + H+  (cytosol)
   Genes: g.24182.CDS.1222 or (g.24182.CDS.1309 and g.24182.CDS.1309)

11. Glutamate formiminotransferase (EC 2.1.2.5) @ Glutamate formyltransferase (GLUFORT)
   5-Formiminotetrahydrofolate + L-glutamate(1-) ⇌ N-Formimidoyl-L-glutamate + H+ + 5,6,7,8-Tetrahydrofolate  (cytosol)
   Genes: g.24182.CDS.1298 or g.24182.CDS.446

12. Glycine Cleavage System (GLYCL), EC 1.4.4.2, 1.8.1.4, 2.1.2.10
   Glycine + NAD+ + 5,6,7,8-Tetrahydrofolate → CO2 + 5,10-Methylenetetrahydrofolate + NADH + Ammonium  (cytosol)
   Genes: g.24182.CDS.954

13. methylenetetrahydrofolate reductase NADPH2 (METFR)
   5-Methyltetrahydrofolate + NADP+ ⇌ 2 H+ + 5,10-Methylenetetrahydrofolate + NADPH  (cytosol)
   Genes: unknown gene

14. Methylenetetrahydrofolate Dehydrogenase (NADP) (MTHFD), EC 1.5.1.5
   5,10-Methylenetetrahydrofolate + NADP+ ⇌ 5,10-Methenyltetrahydrofolate + NADPH  (cytosol)
   Genes: g.24182.CDS.1309 and g.24182.CDS.1309

15. aminomethyltransferase (FOMETR)
   5-formyltetrahydrofolate(2-) + H+ ⇌ H2O + 5,10-Methenyltetrahydrofolate  (cytosol)
   Genes: g.24182.CDS.954

16. Formiminotetrahydrofolate Cyclodeaminase (Ec 4.3.1.4) (FORTHFC)
   5-Formiminotetrahydrofolate + 2 H+ ⇌ 5,10-Methenyltetrahydrofolate + Ammonium  (cytosol)
   Genes: g.24182.CDS.1349

17. Methylenetetrahydrofolate Dehydrogenase (NAD) (MTHFD2), EC 1.5.1.15
   5,10-Methylenetetrahydrofolate + NAD+ ⇌ 5,10-Methenyltetrahydrofolate + NADH  (cytosol)

18. dihydropteroate synthase (FOLD3), EC 2.5.1.15
   2-Amino-4-hydroxy-6-hydroxymethyl-7,8-dihydropteridine diphosphate + 4-Aminobenzoate → Dihydropteroate + Diphosphate  (cytosol)
   Genes: g.24182.CDS.1392 or g.24182.CDS.1267

19. alkaline phosphatase (Dihydroneopterin) (AKP1), EC 3.1.3.1
   7,8-dihydroneopterin 3-triphosphate(4-) + 3 H2O → Dihydroneopterin + 2 H+ + 3 phosphate  (cytosol)
   Genes: g.24182.CDS.1211 or g.24182.CDS.1458

20. dihydroneopterin aldolase (DHNPA)
   Dihydroneopterin → 2-Amino-4-hydroxy-6-hydroxymethyl-7,8-dihydropteridine + glycolaldehyde  (cytosol)
   Genes: g.24182.CDS.1827

21. 2-amino-4-hydroxy-6-hydroxymethyldihydropteridine diphosphokinase (HPPK)
   2-Amino-4-hydroxy-6-hydroxymethyl-7,8-dihydropteridine + ATP → 2-Amino-4-hydroxy-6-hydroxymethyl-7,8-dihydropteridine diphosphate + AMP + H+  (cytosol)
   Genes: g.24182.CDS.1827

22. 5-Formethyltetrahydrofolate Cyclo-Ligase (FTHFCL), EC 6.3.3.2
   5-formyltetrahydrofolate(2-) + ATP → ADP + 5,10-Methenyltetrahydrofolate + phosphate  (cytosol)
   Genes: g.24182.CDS.783

23. GTP 7, 8-8, 9-Dihydrolase (r0120), EC 3.5.4.16
   GTP + H2O → Formamidopyrimidine nucleoside triphosphate  (cytosol)
   Genes: g.24182.CDS.1561

24. Formamidopyrimidine Nucleoside Triphosphate 7, 8-8, 9-Dihydrolase (r0775), EC 3.5.4.16
   Formamidopyrimidine nucleoside triphosphate + H2O → 2,5-Diaminopyrimidine nucleoside triphosphate + Formate + H+  (cytosol)
   Genes: g.24182.CDS.1561

25. GTP 7, 8-8, 9-Dihydrolase (r0777), EC 3.5.4.16
   2,5-Diaminopyrimidine nucleoside triphosphate → 2,5-Diamino-6-(5-triphosphoryl-3,4-trihydroxy-2-oxopentyl)- amino-4-oxopyrimidine  (cytosol)
   Genes: g.24182.CDS.1561

26. 2-Amino-4-Hydroxy-6- (Erythro-1, 2, 3-Trihydroxypropyl) Dihydropteridine Triphosphate 7, 8-8, 9-Dihydrolase (r0708), EC 3.5.4.16
   7,8-dihydroneopterin 3-triphosphate(4-) + H2O → 2,5-Diamino-6-(5-triphosphoryl-3,4-trihydroxy-2-oxopentyl)- amino-4-oxopyrimidine  (cytosol)
   Genes: g.24182.CDS.1561

Genes: g.24182.CDS.670, g.24182.CDS.890, g.24182.CDS.1211, g.24182.CDS.1458, g.24182.CDS.1104, g.24182.CDS.502, g.24182.CDS.1387, g.24182.CDS.122, g.24182.CDS.1827, g.24182.CDS.1267, g.24182.CDS.1392, g.24182.CDS.954, g.24182.CDS.1349, g.24182.CDS.783, g.24182.CDS.1222, g.24182.CDS.1298, g.24182.CDS.446, g.24182.CDS.1309, g.24182.CDS.1561